Nicotinate and nicotinamide metabolism in Parahaemophilus parainfluenzae
Subsystem of 729.0 (lanl/friendlyNets), a genome-scale metabolic model of Parahaemophilus parainfluenzae. It holds 10 reactions and 12 genes.
The model file names no subsystems; reactions are grouped by the subsystem or pathway that their identifiers have in BiGG, VMH, KEGG or MetaCyc, so a group may be only a fragment of its pathway.

- H2O + NAD → AMP + 2 H+ + Nicotinamide ribonucleotide in the cytosol. NAD+ phosphohydrolase (EC 3.6.1.22, 3.6.1.9), encoded by WP_128787781.1.
- H2O + Nicotinamide ribonucleotide → N-Ribosylnicotinamide + Phosphate in the cytosol. Nicotinamide ribonucleotide phosphohydrolase (EC 3.1.3.5), encoded by WP_049356798.1 or WP_049357318.1 or WP_128787585.1 or WP_049357781.1 or WP_128786797.1.
- Phosphate + N-Ribosylnicotinamide ⇌ Nicotinamide + H+ + Ribose 1-phosphate in the cytosol. N-Ribosylnicotinamide:orthophosphate ribosyltransferase (EC 2.4.2.1), encoded by WP_049362431.1.
- Phosphate + Nicotinate D-ribonucleoside ⇌ Niacin + H+ + Ribose 1-phosphate in the cytosol. Nicotinate D-ribonucleoside:orthophosphate ribosyltransferase (EC 2.4.2.1), encoded by WP_049362431.1.
- PRPP + Niacin → PPi + Nicotinate ribonucleotide in the cytosol. Nicotinate D-ribonucleotide:diphosphate phosphoribosyltransferase (EC 2.4.2.11), no gene assigned.
- Nicotinate ribonucleotide + H2O → Nicotinate D-ribonucleoside + Phosphate in the cytosol. Nicotinate D-ribonucleotide phosphohydrolase (EC 3.1.3.5), encoded by WP_128787917.1 or WP_128787585.1 or WP_049357781.1 or WP_128786797.1 or WP_049357318.1.
- ATP + N-Ribosylnicotinamide → ADP + H+ + Nicotinamide ribonucleotide in the cytosol. ATP:N-ribosylnicotinamide 5'-phosphotransferase (EC 2.7.1.22), encoded by WP_126469861.1.
- ATP + Nicotinamide ribonucleotide → NAD + PPi in the cytosol. ATP:nicotinamide-nucleotide adenylyltransferase (EC 2.7.7.1, 2.7.7.18), encoded by WP_126469861.1.
- NAD + NADPH ⇌ NADH + NADP in the cytosol. NADPH:NAD+ oxidoreductase (B-specific) (EC 1.6.1.1, 1.6.1.2, 1.6.1.3), encoded by WP_049374814.1 or WP_065242680.1 or WP_049374814.1.
- ATP + NAD → NADP + ADP + H+ in the cytosol. ATP:NAD+ 2'-phosphotransferase (EC 2.7.1.23), encoded by WP_128787565.1.

Genes: WP_128787917.1, WP_128787585.1, WP_049357781.1, WP_128786797.1, WP_049357318.1, WP_049356798.1, WP_049362431.1, WP_126469861.1, WP_128787781.1, WP_049374814.1, WP_065242680.1, WP_128787565.1